Propanoate metabolism in an organism or community that the file does not name
Subsystem of iAM957_Single-cell_model (extrevaro/CYANICA), a genome-scale metabolic model of an organism or community that the file does not name. It holds 4 reactions and 3 genes.

1. 2-methylisocitrate dehydratase
   H2O + cis-2-Methylaconitate ⇌ methylisocitrate  (cytosol)
   Genes: Av_0569

2. methylisocitrate lyase
   methylisocitrate ⇌ Pyruvate + Succinate  (cytosol)
   Genes: Av_4757

3. propionyladenylate:CoA propionyltransferase
   H+ + AMP + Propanoyl -Coa ⇌ CoA + Propionyladenylate  (cytosol)
   Genes: Av_1206

4. ATP:propanoate adenyltransferase
   Diphosphate + Propionyladenylate ⇌ ATP + Propionate (n-C3:0)  (cytosol)
   Genes: Av_1206

Genes: Av_4757, Av_0569, Av_1206